One subsystem of Thermotoga maritima MSB8 (ModelSEED/ProjectNotebooks), a genome-scale metabolic model of Thermotoga maritima MSB8: 14 reactions and 13 genes.
The model file names no subsystems; reactions are grouped by the subsystem or pathway that their identifiers have in BiGG, VMH, KEGG or MetaCyc, so a group may be only a fragment of its pathway.

- Phosphate + NAD + Glyceraldehyde3-phosphate ⇌ 1,3-Bisphospho-D-glycerate + NADH in the cytosol. D-Glyceraldehyde-3-phosphate:NAD+ oxidoreductase(phosphorylating) (EC 1.2.1.12, 1.2.1.59), encoded by peg_681.
- ATP + H+ + 3-Phosphoglycerate ⇌ ADP + 1,3-Bisphospho-D-glycerate in the cytosol. ATP:3-phospho-D-glycerate 1-phosphotransferase (EC 2.7.2.3), encoded by peg_682.
- Ethanol + NAD ⇌ Acetaldehyde + H+ + NADH in the cytosol. Ethanol:NAD+ oxidoreductase (EC 1.1.1.1, 1.1.1.71), encoded by peg_111.
- Glyceraldehyde3-phosphate ⇌ Glycerone-phosphate in the cytosol. D-Glyceraldehyde-3-phosphate ketol-isomerase (EC 5.3.1.1), encoded by peg_682.
- H2O + Salicin-6P ⇌ Saligenin + beta-D-Glucose 6-phosphate in the cytosol. Salicin 6-phosphate glucohydrolase (EC 3.2.1.86), encoded by peg_1270.
- H2O + Arbutin-6P ⇌ Quinol + beta-D-Glucose 6-phosphate in the cytosol. Arbutin 6-phosphate glucohydrolase (EC 3.2.1.86), encoded by peg_1270.
- beta-D-Glucose 6-phosphate ⇌ D-fructose-6-phosphate in the cytosol. beta-D-Glucose 6-phosphate ketol-isomerase (EC 5.3.1.9), encoded by peg_1370.
- D-glucose-6-phosphate ⇌ beta-D-Glucose 6-phosphate in the cytosol. alpha-D-Glucose 6-phosphate ketol-isomerase (EC 5.1.3.15, 5.3.1.9), encoded by peg_1370.
- ATP + beta-D-Glucose ⇌ ADP + beta-D-Glucose 6-phosphate in the cytosol. ATP:D-glucose 6-phosphotransferase (EC 2.7.1.1, 2.7.1.2), encoded by peg_1453.
- 2-Phospho-D-glycerate ⇌ H2O + Phosphoenolpyruvate in the cytosol. 2-Phospho-D-glycerate hydro-lyase (EC 4.2.1.11), encoded by peg_869.
- ATP + Pyruvate ⇌ ADP + Phosphoenolpyruvate in the cytosol. ATP:pyruvate O2-phosphotransferase (EC 2.7.1.40), encoded by peg_207.
- 2-Phospho-D-glycerate ⇌ 3-Phosphoglycerate in the cytosol. 2-Phospho-D-glycerate 2,3-phosphomutase (EC 5.4.2.1, 5.4.2.11, 5.4.2.12), encoded by peg_1359 or peg_1755.
- L-Lactate + NAD ⇌ H+ + Pyruvate + NADH in the cytosol. (S)-Lactate:NAD+ oxidoreductase (EC 1.1.1.27), encoded by peg_1847.
- H+ + Pyruvate + TPP → CO2 + 2-Hydroxyethyl-ThPP in the cytosol. pyruvate:thiamin diphosphate acetaldehydetransferase (EC 1.2.4.1, 2.2.1.6, 4.1.1.1), encoded by peg_542 and peg_543.

Subsystem: Glycolysis / Gluconeogenesis